AGORA2 Erysipelotrichaceae nov ERR2221179: Glutamate metabolism
Organism: Erysipelotrichaceae nov ERR2221179
5 reactions and 8 genes.

1. glutamate racemase, EC 5.1.1.3
   D-Glutamate <=> L-glutamate  (cytosol)
   Genes: ERR2221179.contigs.RAST.CDS.1960

2. Glutamine Synthetase, EC 6.3.1.2
   ATP + L-glutamate + Ammonium => ADP + L-glutamine + H+ + phosphate  (cytosol)
   Genes: (ERR2221179.contigs.RAST.CDS.1441 or ERR2221179.contigs.RAST.CDS.951) or ERR2221179.contigs.RAST.CDS.950

3. glutaminase, EC 1.4.1.13, 1.4.7.1, 3.5.1.2, 3.5.1.38, 4.3.3.6, 6.3.4.2, 6.3.5.2, 6.3.5.4, 6.3.5.5
   L-glutamine + H2O => L-glutamate + Ammonium  (cytosol)
   Genes: ERR2221179.contigs.RAST.CDS.674

4. glutamate dehydrogenase (NADP), EC 1.4.1.4
   L-glutamate + H2O + NADP+ <=> 2-Oxoglutarate + H+ + NADPH + Ammonium  (cytosol)
   Genes: ERR2221179.contigs.RAST.CDS.1787

5. L-Glutamate:NADP+ oxidoreductase (transaminating), EC 1.4.1.13
   2 L-glutamate + NADP+ <=> 2-Oxoglutarate + L-glutamine + H+ + NADPH  (cytosol)
   Genes: ERR2221179.contigs.RAST.CDS.1813 and ERR2221179.contigs.RAST.CDS.607